De Novo Triacylglycerol Biosynthesis TG(20:0/20:4(5Z,8Z,11Z,14Z)/20:3(8Z,11Z,14Z)) (SMP0159733)

Organism: Bos taurus
Category: Metabolite Pathway / Metabolic
Propagated by homology from SMP0033851

Description:
A triglyceride (TG, triacylglycerol, TAG, or triacylglyceride) is an ester derived from glycerol and three fatty acids. Triglycerides are the main constituents of body fat in humans and other animals, as well as vegetable fat. They are also present in the blood to enable the bidirectional transference of adipose fat and blood glucose from the liver, and are a major component of human skin oils. (Wikipedia) De novo biosynthesis of triglycerides is also known as the phosphatidic acid pathway, and it is mainly associated with the liver and adipose tissue. All membrane-localized enzymes are coloured dark green in the image. First, dihydroxyacetone phosphate (or glycerone phosphate) from glycolysis is used by the cytosolic enzyme glycerol-3-phosphate dehydrogenase [NAD(+)] to synthesize sn-glycerol 3-phosphate. Second, the mitochondrial outer membrane enzyme glycerol-3-phosphate acyltransferase esterifies an acyl-group to the sn-1 position of sn-glycerol 3-phosphate to form 1-acyl-sn-glycerol 3-phosphate (lysophosphatidic acid or LPA). The next three steps are localized to the endoplasmic reticulum membrane. The enzyme 1-acyl-sn-glycerol-3-phosphate acyltransferase converts LPA into phosphatidic acid (1,2-diacyl-sn-glycerol 3-phosphate) by esterifying an acyl-group to the sn-2 position of the glycerol backbone. Next, magnesium-dependent phosphatidate phosphatase catalyzes the conversion of phosphatidic acid into diacylglycerol. Last, the enzyme diacylglycerol O-acyltransferase synthesizes triacylglycerol from diacylglycerol and a fatty acyl-CoA.

Reactions among these elements:
1. Dihydroxyacetone phosphate + NADH => Glycerol 3-phosphate + NAD; enzyme: Glycerol-3-phosphate dehydrogenase [NAD(+)], cytoplasmic (GPD1)
2. Eicosanoyl-CoA + Glycerol 3-phosphate => Coenzyme A + LysoPA(20:0/0:0); enzyme: Glycerol-3-phosphate acyltransferase (GNPAT)
3. LysoPA(20:0/0:0) + Arachidonyl-CoA => Coenzyme A + PA(20:0/20:4(5Z,8Z,11Z,14Z)); enzyme: 1-Acyl-sn-glycerol-3-phosphate acyltransferase (AGPAT1)
4. PA(20:0/20:4(5Z,8Z,11Z,14Z)) + Water => DG(20:0/20:4(5Z,8Z,11Z,14Z)/0:0) + Phosphate; enzyme: Phosphatidate phosphatase
5. DG(20:0/20:4(5Z,8Z,11Z,14Z)/0:0) + Dihomo-γ-Linolenoyl-CoA => TG(20:0/20:4(5Z,8Z,11Z,14Z)/20:3(8Z,11Z,14Z)) + Coenzyme A; enzyme: Diacylglycerol O-acyltransferase

Proteins:
Glycerol-3-phosphate dehydrogenase [NAD(+)], cytoplasmic (GPD1, Q5EA88)

Metabolites:
Arachidonyl-CoA; Coenzyme A; DG(20:0/20:4(5Z,8Z,11Z,14Z)/0:0); Dihomo-γ-Linolenoyl-CoA; Dihydroxyacetone phosphate; Eicosanoyl-CoA; Glycerol 3-phosphate; Hydrogen Ion; LysoPA(20:0/0:0); NAD; NADH; PA(20:0/20:4(5Z,8Z,11Z,14Z)); Phosphate; TG(20:0/20:4(5Z,8Z,11Z,14Z)/20:3(8Z,11Z,14Z)); Water

References:
PMID 16305752, PMID 16276094, PMID 11860120, PMID 19393038, PMID 11827942, PMID 12077321